Cecum.out.p_ctg.gfa.seq.fa.len.circular.fa.009 (ParkinsonLab/ChickenGIT_modeling): purine nucleobases degradation II (anaerobic)
Organism: an organism or community that the file does not name
4 reactions and 3 genes.

1. acetyl-CoA:phosphate acetyltransferase (rxn00173_c0), EC 2.3.1.8
   Phosphate + Acetyl-CoA ⇌ CoA + Acetylphosphate  (cytosol)
   Genes: Cecum_out_p_ctg_gfa_seq_fa_len_circular__43121_42132
   KEGG R00230; MetaNetX MNXR103319

2. ATP:acetate phosphotransferase (rxn00225_c0), EC 2.7.2.1
   ATP + Acetate ⇌ ADP + Acetylphosphate  (cytosol)
   Genes: Cecum_out_p_ctg_gfa_seq_fa_len_circular__42084_40918
   KEGG R00315; MetaNetX MNXR95269

3. 5,10-methylenetetrahydrofolate:NADP+ oxidoreductase (rxn00907_c0), EC 1.5.1.5
   NADP + 5-10-Methylenetetrahydrofolate ⇌ NADPH + 5-10-Methenyltetrahydrofolate  (cytosol)
   Genes: Cecum_out_p_ctg_gfa_seq_fa_len_circular__1342557_1343375
   KEGG R01220; MetaNetX MNXR101749

4. 5,10-Methenyltetrahydrofolate 5-hydrolase(decyclizing) (rxn01211_c0), EC 3.5.4.9
   H2O + 5-10-Methenyltetrahydrofolate ⇌ H+ + 10-Formyltetrahydrofolate  (cytosol)
   Genes: Cecum_out_p_ctg_gfa_seq_fa_len_circular__1342557_1343375
   KEGG R01655; MetaNetX MNXR101748

Genes: Cecum_out_p_ctg_gfa_seq_fa_len_circular__43121_42132, Cecum_out_p_ctg_gfa_seq_fa_len_circular__42084_40918, Cecum_out_p_ctg_gfa_seq_fa_len_circular__1342557_1343375